One subsystem of iBB1018 (extrevaro/e-merlin), a genome-scale metabolic model of Bacillus subtilis subsp. subtilis str. 168: 3 reactions and 4 genes.
The model file names no subsystems; reactions are grouped by the subsystem or pathway that their identifiers have in BiGG, VMH, KEGG or MetaCyc, so a group may be only a fragment of its pathway.

1. Nicotinate D-ribonucleotide phosphohydrolase, EC 3.1.3.-, 3.1.3.5
   H2O + Nicotinate_ribonucleotide => Nicotinate_D-ribonucleoside + Phosphate  (cytosol)
   Genes: yfkN [BSU_07840] or pynN [BSU_07330]

2. Nicotinate D-ribonucleosideorthophosphate ribosyltransferase, EC 2.4.2.1
   Nicotinate_D-ribonucleoside + Phosphate <=> Niacin + Ribose_1-phosphate  (cytosol)
   Genes: pupG [BSU_23490] or deoD [BSU_19630]

3. N-Ribosylnicotinamideorthophosphate ribosyltransferase, EC 2.4.2, 2.4.2.1
   Phosphate + N-Ribosylnicotinamide <=> H + Nicotinamide + Ribose_1-phosphate  (cytosol)
   Genes: pupG [BSU_23490] or deoD [BSU_19630]

Subsystem: NAD Metabolism